One subsystem of 1249656.3 (emmamglass/Bacterial_Pathogens_GENRE_Database), a genome-scale metabolic model of Ehrlichia chaffeensis str. Wakulla: 3 reactions and 3 genes.
The model file names no subsystems; reactions are grouped by the subsystem or pathway that their identifiers have in BiGG, VMH, KEGG or MetaCyc, so a group may be only a fragment of its pathway.
Identifiers like hey:MWE_1561 are KEGG genes, often of other species, which seem to stand in for this genome's matching genes.

1. L-Aspartate 1-Carboxy-Lyase (Beta-Alanine-Forming), EC 4.1.1.11, 4.1.1.15
   L-Aspartate + H+ -> beta-Alanine + CO2  (cytosol)
   Genes: hey:MWE_1561

2. 3-Hydroxypropionyl-CoA hydro-lyase, EC 4.2.1.116, 4.2.1.17
   3-Hydroxypropanoyl-CoA <-> Acrylyl-CoA + H2O  (cytosol)
   Genes: dex:HWD60_13890

3. Malonyl-CoA Decarboxylase, EC 4.1.1.9
   H+ + Malonyl-CoA -> CO2 + Acetyl-CoA  (cytosol)
   Genes: ech:ECH_0814

Genes: hey:MWE_1561, dex:HWD60_13890, ech:ECH_0814

Subsystem: beta-Alanine metabolism